One subsystem of output_orthofinder_from_LF82 (PaulineGHG/aucomana), a genome-scale metabolic model of an organism or community that the file does not name: 4 reactions and 5 genes.

reaction | equation | compartment | EC | gene rule | PMID
acetate kinase | ATP + acetate <=> ADP + acetyl phosphate | cytosol | - | (EC042_2537) or (EC042_3407) | -
Phosphate acetyltransferase | phosphate + acetyl-CoA <=> acetyl phosphate + CoA | cytosol | - | EC042_2538 | -
acetate CoA-transferase | butanoyl-CoA + acetate <=> butanoate + acetyl-CoA | cytosol | - | (EC042_2463) or (EC042_2462) | -
acetate CoA-transferase | 3-hydroxy-5-oxohexanoyl-CoA + acetate => 3-hydroxy-5-oxohexanoate + acetyl-CoA | cytosol | - | (EC042_2463) or (EC042_2462) | -

Genes: EC042_2537, EC042_3407, EC042_2538, EC042_2463, EC042_2462

Subsystem: gallate degradation III (anaerobic)